1382922.3 (emmamglass/PATHGENN): Amino sugar and nucleotide sugar metabolism
Organism: Helicobacter pylori oki128
17 reactions and 13 genes.
The model file names no subsystems; reactions are grouped by the subsystem or pathway that their identifiers have in BiGG, VMH, KEGG or MetaCyc, so a group may be only a fragment of its pathway.
Gene identifiers with a prefix, such as hpyd:HPOKI128_06925, appear to be sequence matches in KEGG and can belong to other species.

- NADP + UDP-MurNAc <=> NADPH + UDP-N-acetylglucosamine enolpyruvate + H+ in the cytosol. UDP-N-acetylmuramate:NADP+ oxidoreductase (EC 1.1.1.158, 1.3.1.98), encoded by hpyd:HPOKI128_06925.
- UDP-MurNAc + NAD <=> NADH + H+ + UDP-N-acetylglucosamine enolpyruvate in the cytosol. UDP-N-acetylmuramate:NADP+ oxidoreductase (EC 1.1.1.158, 1.3.1.98), encoded by hpyd:HPOKI128_06925.
- CDP-4-dehydro-3,6-dideoxy-D-glucose + H2O + NAD <=> CDP-4-dehydro-6-deoxy-D-glucose + NADH + H+ in the cytosol. CDP-4-dehydro-3,6-dideoxy-D-glucose:NAD+ 3-oxydoreductase (EC 1.17.1.1), encoded by app:CAP2UW1_1324.
- H2O + NADP + CDP-4-dehydro-3,6-dideoxy-D-glucose <=> NADPH + H+ + CDP-4-dehydro-6-deoxy-D-glucose in the cytosol. CDP-4-dehydro-3,6-dideoxy-D-glucose:NADP+ 3-oxydoreductase (EC 1.17.1.1), encoded by app:CAP2UW1_1324.
- 5-acetamido-3,5-dideoxy-D-glycero-beta-D-galacto-non-2-ulopyranosonate + CTP => CMP-N-acetylneuraminate + PPi + H+ in the cytosol. CTP:N-acetylneuraminate cytidylyltransferase (EC 2.7.7.43), encoded by cji:CJSA_1085.
- NeuNGc + CTP => CMP-NeuNGc + PPi + H+ in the cytosol. Ctp:N-Glycoloylneuraminate Cytidylyltransferase (EC 2.7.7.43), encoded by cji:CJSA_1085.
- UDP-2-acetamido-4-amino-2,4,6-trideoxy-beta-L-altrose + 2-Oxoglutarate <=> L-Glutamate + UDP-2-acetamido-2,6-dideoxy-beta-L-arabino-4-hexulose in the cytosol. Udp-4-Amino-4,6-Dideoxy-N-Acetyl-Beta-L-Altrosamine:2-Oxoglutarate Aminotransferase (EC 2.6.1.92), encoded by hpyd:HPOKI128_05125.
- Chitobiose + H2O <=> 2 N-Acetyl-beta-D-glucosamine in the cytosol. chitobiose N-acetylglucosaminohydrolase (EC 3.2.1.52), encoded by gdj:Gdia_1396.
- D-Glucosamine phosphate <=> D-Glucosamine1-phosphate in the cytosol. Phosphoglucosamine Mutase (EC 5.4.2.10), encoded by hpyd:HPOKI128_00435.
- Acetyl-CoA + D-Glucosamine1-phosphate => CoA + H+ + N-Acetyl-D-glucosamine1-phosphate in the cytosol. Glucosamine-1-Phosphate N-Acetyltransferase (EC 2.3.1.157), encoded by hpyd:HPOKI128_03240.
- N-Acetyl-D-glucosamine1-phosphate + UTP <=> PPi + UDP-N-acetylglucosamine in the cytosol. Udp-N-Acetylglucosamine Diphosphorylase (EC 2.7.7.23), encoded by hpyd:HPOKI128_03240.
- UDP-N-acetylglucosamine => UDP-2-acetamido-2,6-dideoxy-beta-L-arabino-4-hexulose + H2O in the cytosol. Udp-N-Acetylglucosamine Hydro-Lyase (Inverting; Udp-2-Acetamido-2,6-Dideoxy-Beta-L-Arabino-Hexos-4-Ulose-Forming) (EC 4.2.1.115), encoded by hpyd:HPOKI128_04045.
- UDP-N-acetylglucosamine + Phosphoenolpyruvate => UDP-N-acetylglucosamine enolpyruvate + Phosphate in the cytosol. Phosphoenolpyruvate:Udp-N-Acetyl-D-Glucosamine 1-Carboxyvinyl-Transferase (EC 2.5.1.7), encoded by hpyd:HPOKI128_03090.
- Acetyl-CoA + UDP-2-acetamido-4-amino-2,4,6-trideoxy-beta-L-altrose => CoA + H+ + UDP-2,4-bis(acetamido)-2,4,6-trideoxy-beta-L-altropyranose in the cytosol. acetyl-CoA:UDP-4-amino-4,6-dideoxy-N-acetyl-beta-L-altrosamine 4-N-acetyltransferase (EC 2.3.1.-, 2.3.1.202), encoded by chv:CHELV3228_1545.
- UDP-2,4-bis(acetamido)-2,4,6-trideoxy-beta-L-altropyranose + H2O <=> 2,4-Bis(acetamido)-2,4,6-trideoxy-beta-L-altropyranose + UDP in the cytosol. UDP-2,4-bis(acetamido)-2,4,6-trideoxy-beta-L-altropyranose hydrolase (EC 3.6.1.57), encoded by hpyd:HPOKI128_01745.
- H2O + Phosphoenolpyruvate + 2,4-Bis(acetamido)-2,4,6-trideoxy-beta-L-altropyranose => 5,7-Bis(acetylamino)-3,5,7,9-tetradeoxy-L-glycero-alpha-L-manno-2-nonulopyranosonic acid + Phosphate in the cytosol. phosphoenolpyruvate:2,4-bis(acetylamino)-2,4,6-trideoxy-beta-L-altropyranose transferase (phosphate-hydrolysing, 2,7-acetylamino-transfering, 2-carboxy-2-oxoethyl-forming) (EC 2.5.1.97), encoded by hpyd:HPOKI128_00980.
- CTP + 5,7-Bis(acetylamino)-3,5,7,9-tetradeoxy-L-glycero-alpha-L-manno-2-nonulopyranosonic acid => CMP-5,7-diacetamido-3,5,7,9-tetradeoxy-L-glycero-alpha-L-manno-non-2-ulopyranosonate + PPi + H+ in the cytosol. CTP:pseudaminate cytidylyltransferase (EC 2.7.7.81), encoded by hpyd:HPOKI128_01740.